Nucleotide Salvage Pathway in an organism or community that the file does not name
Subsystem of JX_bin_13_pep (JianfengLiu1/Biohydrogen_GEMs_iMeta), a genome-scale metabolic model of an organism or community that the file does not name. It holds 62 reactions and 28 genes.
The model file names no subsystems; reactions are grouped by the subsystem or pathway that their identifiers have in BiGG, VMH, KEGG or MetaCyc, so a group may be only a fragment of its pathway.

1. Adenosine deaminase, EC 3.5.4.4
   Adenosine + H2O + H+ -> Inosine + Ammonium  (cytosol)
   Genes: JX_bin_13_GM000752 or JX_bin_13_GM001188

2. Purine-nucleoside phosphorylase (Inosine), EC 2.4.2.1, 2.4.2.15
   Inosine + Phosphate <-> Hypoxanthine + Alpha-D-Ribose 1-phosphate  (cytosol)
   Genes: JX_bin_13_GM000961

3. Hypoxanthine phosphoribosyltransferase (Hypoxanthine), EC 2.4.2.8
   Hypoxanthine + 5-Phospho-alpha-D-ribose 1-diphosphate -> IMP + Diphosphate  (cytosol)
   Genes: JX_bin_13_GM000639 or JX_bin_13_GM001055

4. Purine-nucleoside phosphorylase (Deoxyinosine), EC 2.4.2.1, 2.4.2.4
   Deoxyinosine + Phosphate <-> 2-Deoxy-D-ribose 1-phosphate + Hypoxanthine  (cytosol)
   Genes: JX_bin_13_GM000961

5. Deoxyuridine phosphorylase, EC 2.4.2.1, 2.4.2.2, 2.4.2.3, 2.4.2.4
   Deoxyuridine + Phosphate <-> 2-Deoxy-D-ribose 1-phosphate + Uracil  (cytosol)
   Genes: JX_bin_13_GM000259 or JX_bin_13_GM000961

6. Purine-nucleoside phosphorylase (Deoxyadenosine), EC 2.4.2.1
   Deoxyadenosine + Phosphate <-> 2-Deoxy-D-ribose 1-phosphate + Adenine  (cytosol)
   Genes: JX_bin_13_GM000961

7. Purine-nucleoside phosphorylase (Deoxyguanosine), EC 2.4.2.1, 2.4.2.4
   Deoxyguanosine + Phosphate <-> 2-Deoxy-D-ribose 1-phosphate + Guanine  (cytosol)
   Genes: JX_bin_13_GM000961

8. Thymidine phosphorylase, EC 2.4.2.2, 2.4.2.4
   Phosphate + Thymidine <-> 2-Deoxy-D-ribose 1-phosphate + Thymine  (cytosol)
   Genes: JX_bin_13_GM000259

9. Guanine phosphoribosyltransferase, EC 2.4.2.22, 2.4.2.7, 2.4.2.8
   Guanine + 5-Phospho-alpha-D-ribose 1-diphosphate -> GMP + Diphosphate  (cytosol)
   Genes: JX_bin_13_GM000639 or JX_bin_13_GM001055

10. Guanylate kinase (GMP:ATP), EC 2.7.4.8
   ATP + GMP <-> ADP + GDP  (cytosol)
   Genes: JX_bin_13_GM000096

11. Purine-nucleoside phosphorylase (Guanosine), EC 2.4.2.1, 2.4.2.15
   Guanosine + Phosphate <-> Guanine + Alpha-D-Ribose 1-phosphate  (cytosol)
   Genes: JX_bin_13_GM000961

12. Purine-nucleoside phosphorylase (Adenosine), EC 2.4.2.1
   Adenosine + Phosphate <-> Adenine + Alpha-D-Ribose 1-phosphate  (cytosol)
   Genes: JX_bin_13_GM000961

13. Purine-nucleoside phosphorylase (Xanthosine), EC 2.4.2.-, 2.4.2.1
   Phosphate + Xanthosine <-> Alpha-D-Ribose 1-phosphate + Xanthine  (cytosol)
   Genes: JX_bin_13_GM000961

14. Pyrimidine-nucleoside phosphorylase (uracil), EC 2.4.2.2, 2.4.2.3
   Phosphate + Uridine <-> Alpha-D-Ribose 1-phosphate + Uracil  (cytosol)
   Genes: JX_bin_13_GM000259

15. Uracil phosphoribosyltransferase, EC 2.4.2.9
   5-Phospho-alpha-D-ribose 1-diphosphate + Uracil -> Diphosphate + UMP  (cytosol)
   Genes: JX_bin_13_GM001162

16. UMP kinase, EC 2.7.4.14, 2.7.4.22, 2.7.4.4
   ATP + UMP <-> ADP + UDP  (cytosol)
   Genes: JX_bin_13_GM001142 or JX_bin_13_GM001149

17. Adenylate kinase, EC 2.7.4.3
   AMP + ATP <-> 2 ADP  (cytosol)
   Genes: JX_bin_13_GM000444

18. Adentylate kinase (GTP), EC 2.7.4.10, 2.7.4.4
   AMP + GTP <-> ADP + GDP  (cytosol)
   Genes: JX_bin_13_GM000444

19. Adentylate kinase (ITP)
   AMP + ITP <-> ADP + IDP  (cytosol)
   Genes: JX_bin_13_GM000444

20. Ap4A synthetase, EC 2.7.7
   2 ATP + H+ -> P1,P4-Bis(5'-adenosyl) tetraphosphate + Diphosphate  (cytosol)
   Genes: JX_bin_13_GM000244

21. Ap4A hydrolase, EC 3.6.1.41
   P1,P4-Bis(5'-adenosyl) tetraphosphate + H2O -> 2 ADP + 2 H+  (cytosol)

22. Cytosine deaminase, EC 3.5.4.1
   Cytosine + H2O + H+ -> Ammonium + Uracil  (cytosol)
   Genes: JX_bin_13_GM000752

23. Cytidine kinase (GTP), EC 2.7.1.213, 2.7.1.48
   Cytidine + GTP -> CMP + GDP + H+  (cytosol)
   Genes: JX_bin_13_GM000514

24. Cytidylate kinase (CMP), EC 2.7.4.14, 2.7.4.25
   ATP + CMP <-> ADP + CDP  (cytosol)
   Genes: JX_bin_13_GM001149

25. Pyruvate kinase(4), EC 2.7.1.40
   CDP + H+ + Phosphoenolpyruvate -> CTP + Pyruvate  (cytosol)
   Genes: JX_bin_13_GM001018

26. Nucleoside-triphosphatase (CTP), EC 3.6.1.15, 3.6.1.5
   CTP + H2O -> CDP + H+ + Phosphate  (cytosol)
   Genes: JX_bin_13_GM001092

27. Ribonucleoside-diphosphate reductase (CDP), EC 1.17.4.1
   CDP + Reduced thioredoxin -> DCDP + H2O + Oxidized thioredoxin  (cytosol)

28. Cytidylate kinase (dCMP), EC 2.7.4.13, 2.7.4.14, 2.7.4.25
   ATP + DCMP <-> ADP + DCDP  (cytosol)
   Genes: JX_bin_13_GM001149

29. Ribonucleoside triphosphate reductase  CTP, EC 1.17.4.2
   CTP + Reduced thioredoxin -> DCTP + H2O + Oxidized thioredoxin  (cytosol)
   Genes: JX_bin_13_GM000539

30. Deoxyadenylate kinase, EC 2.7.4.11, 2.7.4.13, 2.7.4.3
   ATP + DAMP <-> ADP + DADP  (cytosol)
   Genes: JX_bin_13_GM000444

31. Deoxyguanylate kinase (dGMP:ATP), EC 2.7.4.12, 2.7.4.13, 2.7.4.8
   ATP + DGMP <-> ADP + DGDP  (cytosol)
   Genes: JX_bin_13_GM000096

32. Diguanylate cyclase
   2 GTP -> Cyclic diguanosine monophosphate + 2 Diphosphate  (cytosol)
   Genes: JX_bin_13_GM000115 or JX_bin_13_GM000191 or JX_bin_13_GM000218 or JX_bin_13_GM000536

33. Guanosine kinase, EC 2.7.1.73
   ATP + Guanosine -> ADP + GMP + H+  (cytosol)

34. GTP amine hydrolysis (spontaneous)
   GTP + H2O + H+ -> Ammonium + XTP  (cytosol)
   Genes: none (spontaneous)

35. Nucleoside triphosphate pyrophosphorylase (xtp), EC 3.6.1.-, 3.6.1.66
   H2O + XTP -> H+ + Diphosphate + Xanthosine 5'-phosphate  (cytosol)
   Genes: JX_bin_13_GM001092

36. Guanylate cyclase, EC 4.6.1.1, 4.6.1.2
   GTP -> 3',5'-Cyclic GMP + Diphosphate  (cytosol)
   Genes: JX_bin_13_GM000115

37. 3',5'-cyclic-nucleotide phosphodiesterase, EC 3.1.4.17, 3.1.4.35
   3',5'-Cyclic GMP + H2O -> GMP + H+  (cytosol)
   Genes: JX_bin_13_GM000115

38. Linear diguanylate phosphodiesterase
   5-Phosphoguanylyl(3->5)guanosine + H2O -> 2 GMP + H+  (cytosol)

39. Nicotinate-nucleotide adenylyltransferase, EC 2.7.7.1, 2.7.7.18
   ATP + H+ + Nicotinate D-ribonucleotide <-> Deamino-NAD+ + Diphosphate  (cytosol)

40. 5'-nucleotidase (dAMP), EC 3.1.3.5, 3.1.3.89
   DAMP + H2O -> Deoxyadenosine + Phosphate  (cytosol)
   Genes: JX_bin_13_GM000835

41. Deoxyadenosine deaminase, EC 3.5.4.4
   Deoxyadenosine + H2O + H+ -> Deoxyinosine + Ammonium  (cytosol)
   Genes: JX_bin_13_GM000752

42. 5'-nucleotidase (dGMP), EC 3.1.3.5, 3.1.3.89
   DGMP + H2O -> Deoxyguanosine + Phosphate  (cytosol)
   Genes: JX_bin_13_GM000835

43. Nucleoside-triphosphatase (GTP), EC 3.6.1.15, 3.6.1.5, 3.6.5.1, 3.6.5.2, 3.6.5.3, 3.6.5.4, 3.6.5.5, 3.6.5.6
   GTP + H2O -> GDP + H+ + Phosphate  (cytosol)
   Genes: JX_bin_13_GM000205 or (JX_bin_13_GM000205 and JX_bin_13_GM000206 and JX_bin_13_GM001032)

44. Pyruvate kinase(2), EC 2.7.1.40
   H+ + Phosphoenolpyruvate + UDP -> Pyruvate + UTP  (cytosol)
   Genes: JX_bin_13_GM001018

45. Ribonucleoside triphosphate reductase  UTP, EC 1.17.4.2
   Reduced thioredoxin + UTP -> DUTP + H2O + Oxidized thioredoxin  (cytosol)
   Genes: JX_bin_13_GM000539

46. DUTP diphosphatase, EC 3.6.1.-, 3.6.1.23, 3.6.1.9
   DUTP + H2O -> DUMP + H+ + Diphosphate  (cytosol)
   Genes: JX_bin_13_GM001229

47. 5'-nucleotidase (dUMP), EC 3.1.3.5, 3.1.3.89
   DUMP + H2O -> Deoxyuridine + Phosphate  (cytosol)
   Genes: JX_bin_13_GM000835

48. Thymidylate synthase, EC 2.1.1.45
   DUMP + 5,10-Methylenetetrahydrofolate -> 7,8-Dihydrofolate + DTMP  (cytosol)
   Genes: JX_bin_13_GM001300

49. DTMP kinase, EC 2.7.4.12, 2.7.4.13, 2.7.4.9
   ATP + DTMP <-> ADP + DTDP  (cytosol)
   Genes: JX_bin_13_GM000366

50. 5'-nucleotidase (dTMP), EC 3.1.3.35, 3.1.3.5, 3.1.3.89
   DTMP + H2O -> Phosphate + Thymidine  (cytosol)
   Genes: JX_bin_13_GM000835

51. Uridylate kinase (dUMP), EC 2.7.4.13, 2.7.4.4, 2.7.4.9
   ATP + DUMP <-> ADP + DUDP  (cytosol)
   Genes: JX_bin_13_GM001142 or JX_bin_13_GM001149

52. Nucleoside-diphosphate kinase (ATP:dUDP), EC 2.7.4.6
   ATP + DUDP <-> ADP + DUTP  (cytosol)

53. Pyruvate kinase(3), EC 2.7.1.40
   GDP + H+ + Phosphoenolpyruvate -> GTP + Pyruvate  (cytosol)
   Genes: JX_bin_13_GM001018

54. Ribonucleoside triphosphate reductase  ATP, EC 1.17.4.2
   ATP + Reduced thioredoxin -> DATP + H2O + Oxidized thioredoxin  (cytosol)
   Genes: JX_bin_13_GM000539

55. DATP amine hydrolysis (spontaneous)
   DATP + H2O + H+ -> DITP(4-) + Ammonium  (cytosol)
   Genes: none (spontaneous)

56. Nucleoside triphosphate pyrophosphorylase (ditp), EC 3.6.1.-, 3.6.1.66
   DITP(4-) + H2O -> DIMP C10H12N4O7P + H+ + Diphosphate  (cytosol)
   Genes: JX_bin_13_GM001092

57. 5'-nucleotidase (dIMP)
   DIMP C10H12N4O7P + H2O -> Deoxyinosine + Phosphate  (cytosol)
   Genes: JX_bin_13_GM000835

58. Ribonucleoside triphosphate reductase  GTP, EC 1.17.4.2
   GTP + Reduced thioredoxin -> DGTP + H2O + Oxidized thioredoxin  (cytosol)
   Genes: JX_bin_13_GM000539

59. Nucleoside triphosphate tripolyhydrolase, EC 3.1.5.1
   DGTP + H2O -> Deoxyguanosine + Inorganic triphosphate  (cytosol)
   Genes: JX_bin_13_GM000834

60. Uridine kinase  ATPUridine, EC 2.7.1.213, 2.7.1.48
   ATP + Uridine -> ADP + H+ + UMP  (cytosol)
   Genes: JX_bin_13_GM000514

61. Uridine kinase (GTP:Uridine), EC 2.7.1.48
   GTP + Uridine -> GDP + H+ + UMP  (cytosol)
   Genes: JX_bin_13_GM000514

62. Ribonucleoside-diphosphate reductase (UDP), EC 1.17.4.1
   Reduced thioredoxin + UDP -> DUDP + H2O + Oxidized thioredoxin  (cytosol)

Genes: JX_bin_13_GM000752, JX_bin_13_GM001188, JX_bin_13_GM000444, JX_bin_13_GM000244, JX_bin_13_GM000514, JX_bin_13_GM001149, JX_bin_13_GM000096, JX_bin_13_GM000115, JX_bin_13_GM000191, JX_bin_13_GM000218, JX_bin_13_GM000536, JX_bin_13_GM000366, JX_bin_13_GM000259, JX_bin_13_GM000961, JX_bin_13_GM001229, JX_bin_13_GM000639, JX_bin_13_GM001055, JX_bin_13_GM000835, JX_bin_13_GM000205, JX_bin_13_GM000206, JX_bin_13_GM001032, JX_bin_13_GM001092, JX_bin_13_GM000834, JX_bin_13_GM001018, JX_bin_13_GM000539, JX_bin_13_GM001300, JX_bin_13_GM001142, JX_bin_13_GM001162